Cardiolipin Biosynthesis CL(14:0/18:2(9Z,12Z)/18:2(9Z,12Z)/20:2(11Z,14Z)) (PW277361)

Organism: Mus musculus
Category: Metabolic
Propagated by homology from PW202860

Summary
Cardiolipin (CL) is an important component of the inner mitochondrial membrane where it constitutes about 20% of the total lipid composition. It is essential for the optimal function of numerous enzymes that are involved in mitochondrial energy metabolism (Wikipedia). Cardiolipin biosynthesis occurs mainly in the mitochondria, but there also exists an alternative synthesis route for CDP-diacylglycerol that takes place in the endoplasmic reticulum. This second route may supplement this pathway. All membrane-localized enzymes are coloured dark green in the image. First, dihydroxyacetone phosphate (or glycerone phosphate) from glycolysis is used by the cytosolic enzyme glycerol-3-phosphate dehydrogenase [NAD(+)] to synthesize sn-glycerol 3-phosphate. Second, the mitochondrial outer membrane enzyme glycerol-3-phosphate acyltransferase esterifies an acyl-group to the sn-1 position of sn-glycerol 3-phosphate to form 1-acyl-sn-glycerol 3-phosphate (lysophosphatidic acid or LPA). Third, the enzyme 1-acyl-sn-glycerol-3-phosphate acyltransferase converts LPA into phosphatidic acid (PA or 1,2-diacyl-sn-glycerol 3-phosphate) by esterifying an acyl-group to the sn-2 position of the glycerol backbone. PA is then transferred to the inner mitochondrial membrane to continue cardiolipin synthesis. Fourth, magnesium-dependent phosphatidate cytidylyltransferase catalyzes the conversion of PA into CDP-diacylglycerol. Fifth, CDP-diacylglycerol--glycerol-3-phosphate 3-phosphatidyltransferase synthesizes phosphatidylglycerophosphate (PGP). Sixth, phosphatidylglycerophosphatase and protein-tyrosine phosphatase dephosphorylates PGP to form phosphatidylglycerol (PG). Last, cardiolipin synthase catalyzes the synthesis of cardiolipin by transferring a phosphatidyl group from a second CDP-diacylglycerol to PG. It requires a divalent metal cation cofactor.

Reactions among these elements
1. Dihydroxyacetone phosphate + NADH => Glycerol 3-phosphate + NAD; catalysed by Glycerol-3-phosphate dehydrogenase [NAD(+)], cytoplasmic (Gpd1)
2. CDP-DG(14:0/18:2(9Z,12Z)) + Glycerol 3-phosphate => PGP(14:0/18:2(9Z,12Z)) + Cytidine monophosphate; catalysed by CDP-diacylglycerol--glycerol-3-phosphate 3-phosphatidyltransferase, mitochondrial
3. Tetradecanoyl-CoA  + Glycerol 3-phosphate => Coenzyme A + LysoPA(14:0/0:0); catalysed by Glycerol-3-phosphate acyltransferase (Gpam), glycerol-3-phosphate acyltransferase
4. LysoPA(14:0/0:0) + Linoleoyl-CoA => Coenzyme A + PA(14:0/18:2(9Z,12Z)); catalysed by 1-Acyl-sn-glycerol-3-phosphate acyltransferase epsilon

Proteins
Glycerol-3-phosphate dehydrogenase [NAD(+)], cytoplasmic (Gpd1, P13707); Glycerol-3-phosphate dehydrogenase [NAD(+)], cytoplasmic (Gpd1, Q5DTS5); 1-Acyl-sn-glycerol-3-phosphate acyltransferase epsilon (Agpat5, Q9D1E8); 1-acyl-sn-glycerol-3-phosphate acyltransferase epsilon (Agpat5, Q8CGN6); Phosphatidate cytidylyltransferase 2 (Cds2, Q99L43); Phosphatidate cytidylyltransferase 2 (Cds2, Q6NSU1); CDP-diacylglycerol--glycerol-3-phosphate 3-phosphatidyltransferase, mitochondrial (Pgs1, Q8BHF7); CDP-diacylglycerol--glycerol-3-phosphate 3-phosphatidyltransferase, mitochondrial (Pgs1, Q8R4R7); Phosphatidylglycerophosphatase and protein-tyrosine phosphatase 1 (Ptpmt1, Q66GT5); Phosphatidylglycerophosphatase and protein-tyrosine phosphatase 1 (Ptpmt1, Q9D622); Glycerol-3-phosphate acyltransferase; Cardiolipin synthase

Genes in the diagram
Gpam, Crls1

Metabolites
CDP-DG(14:0/18:2(9Z,12Z)); Coenzyme A; Cytidine monophosphate; Cytidine triphosphate; Dihydroxyacetone phosphate; Glycerol 3-phosphate; Hydrogen Ion; Linoleoyl-CoA; LysoPA(14:0/0:0); NAD; NADH; PA(14:0/18:2(9Z,12Z)); PG(16:0/16:0); PGP(14:0/18:2(9Z,12Z)); Phosphate; Pyrophosphate; Tetradecanoyl-CoA ; Water